One subsystem of iDJ1518 (MetaSys-LISBP/ethanolamine_metabolism), a genome-scale metabolic model of Escherichia coli str. K-12 substr. MG1655: 118 reactions and 86 genes.
The model file names no subsystems; reactions are grouped by the subsystem or pathway that their identifiers have in BiGG, VMH, KEGG or MetaCyc, so a group may be only a fragment of its pathway.

1. Silver transport out via proton antiport
   Silver [cytosol] + H+ [extracellular space] => Silver [extracellular space] + H+ [cytosol]
   Genes: cusC [b0572] and cusB [b0574] and cusF [b0573] and cusA [b0575]

2. Aminoalkylphosphonate N-acetyltransferase
   Acetyl-CoA + Aminomethylphosphonate => 2-N-acetamidomethylphosphonate + CoA  (cytosol)
   Genes: phnO [b4093]

3. Aerobactin reductase
   2 Aerobactin + FADH2 => 2 Aerobactin minus Fe3 + FAD + 2 Fe2+ + 2 H+  (cytosol)

4. Aerobactin secretion (to periplasm)
   Aerobactin minus Fe3 [cytosol] + H+ [periplasm] => Aerobactin minus Fe3 [periplasm] + H+ [cytosol]

5. Iron (Fe+2) transport out via proton antiport (periplasm)
   Fe2+ [cytosol] + H+ [periplasm] => Fe2+ [periplasm] + H+ [cytosol]
   Genes: fieF [b3915]

6. Iron (II) transport via ABC system (periplasm)
   ATP [cytosol] + Fe2+ [periplasm] + H2O [cytosol] => ADP [cytosol] + Fe2+ [cytosol] + H+ [cytosol] + Phosphate [cytosol]
   Genes: feoB [b3409]

7. Iron (II) transport in via proton symport (periplasm)
   Fe2+ [periplasm] + H+ [periplasm] => Fe2+ [cytosol] + H+ [cytosol]
   Genes: mntH [b2392]

8. Iron (+2) transport in via permease (no H+)
   Fe2+ [periplasm] => Fe2+ [cytosol]
   Genes: zupT [b3040]

9. Ferroxidase, EC 1.16.3.1
   4 Fe2+ + 4 H+ + O2 => 4 Fe3+ + 2 H2O  (periplasm)
   Genes: cueO [b0123] or bfr [b3336]

10. Iron (III) transport via ABC system (periplasm to cytoplasm), EC 3.6.3.30
   ATP [cytosol] + Fe3+ [periplasm] + H2O [cytosol] => ADP [cytosol] + Fe3+ [cytosol] + H+ [cytosol] + Phosphate [cytosol]

11. Aerobactin reductase
   2 Aerobactin + Reduced FMN => 2 Aerobactin minus Fe3 + 2 Fe2+ + FMN + 2 H+  (cytosol)

12. Aerobactin reductase
   2 Aerobactin + Reduced riboflavin => 2 Aerobactin minus Fe3 + 2 Fe2+ + 2 H+ + Riboflavin  (cytosol)

13. Aerobactin Fe-loading reaction (spontaneous)
   Aerobactin minus Fe3 + Fe3+ => Aerobactin  (extracellular space)
   Genes: none (spontaneous)

14. Calcium (Ca+2) transport out via proton antiport (periplasm)
   Calcium [cytosol] + H+ [periplasm] => Calcium [periplasm] + H+ [cytosol]
   Genes: chaA [b1216]

15. Calcium / sodium antiporter (1:1)
   Calcium [cytosol] + Sodium [periplasm] <=> Calcium [periplasm] + Sodium [cytosol]
   Genes: yrbG [b3196]

16. Chloride transport out via proton antiport (2:1) (periplasm)
   2 Chloride [periplasm] + H+ [cytosol] => 2 Chloride [cytosol] + H+ [periplasm]
   Genes: clcA [b0155]

17. Chloride ion transport in via diffusion (periplasm)
   Chloride [periplasm] => Chloride [cytosol]
   Genes: clcB [b1592]

18. Coprogen(Fe(III)) reductase
   2 Coprogen + FADH2 => 2 Coprogen unloaded (no Fe(III)) + FAD + 2 Fe2+ + 2 H+  (cytosol)

19. Coprogen unloaded secretion
   Coprogen unloaded (no Fe(III)) [cytosol] + H+ [periplasm] => Coprogen unloaded (no Fe(III)) [periplasm] + H+ [cytosol]

20. Coprogen unloaded secretion (extracellular)
   Coprogen unloaded (no Fe(III)) [periplasm] + H+ [periplasm] => Coprogen unloaded (no Fe(III)) [extracellular space] + H+ [cytosol]

21. Coprogen Fe-loading reaction (spontaneaous)
   Coprogen unloaded (no Fe(III)) + Fe3+ => Coprogen  (extracellular space)
   Genes: none (spontaneous)

22. Coprogen(Fe(III)) reductase
   2 Coprogen + Reduced FMN => 2 Coprogen unloaded (no Fe(III)) + 2 Fe2+ + FMN + 2 H+  (cytosol)

23. Coprogen(Fe(III)) reductase
   2 Coprogen + Reduced riboflavin => 2 Coprogen unloaded (no Fe(III)) + 2 Fe2+ + 2 H+ + Riboflavin  (cytosol)

24. Copper (Cu +1) ABC transporter (periplasm), EC 3.6.3.54
   ATP [cytosol] + Cu+ [cytosol] + H2O [cytosol] => ADP [cytosol] + Cu+ [periplasm] + H+ [cytosol] + Phosphate [cytosol]
   Genes: copA [b0484]

25. Cuprous Oxidase (Cu+1), EC 1.16.3
   4 Cu+ + 4 H+ + O2 => 4 Copper + 2 H2O  (periplasm)
   Genes: cueO [b0123]

26. Copper transport in via permease (no H+)
   Copper [periplasm] => Copper [cytosol]
   Genes: zupT [b3040]

27. Copper (Cu+2) ABC transporter (periplasm), EC 3.6.3, 3.6.3.4
   ATP [cytosol] + Copper [cytosol] + H2O [cytosol] => ADP [cytosol] + Copper [periplasm] + H+ [cytosol] + Phosphate [cytosol]
   Genes: zntA [b3469]

28. Cyanide sulfurtransferase (periplasmic), EC 2.8.1.1
   Hydrogen cyanide + Thiosulfate => H+ + Sulfite + Thiocyanate  (periplasm)
   Genes: pspE [b1308]

29. 23dhbsz3 Fe III transport via ABC system periplasm
   ATP [cytosol] + 2-3-dihydroxybenzoylserine trimer-Fe-III [periplasm] + H2O [cytosol] => ADP [cytosol] + 2-3-dihydroxybenzoylserine trimer-Fe-III [cytosol] + H+ [cytosol] + Phosphate [cytosol]
   Genes: fepC [b0588] and fepG [b0589] and fepD [b0590] and fepB [b0592]

30. Fe(III)-(2,3-dihydroxybenzoylserine)3 reductase via NADPH
   2 2-3-dihydroxybenzoylserine trimer-Fe-III + NADPH => 2 2-3-dihydroxybenzoylserine trimer + 2 Fe2+ + 3 H+ + NADP+  (cytosol)
   Genes: nfeF [b3070]

31. FMNH2-dependent monooxygenase, EC 1.14.14.5
   Reduced FMN + Isethionic acid + O2 => FMN + Glycolaldehyde + H2O + H+ + Sulfite  (cytosol)
   Genes: ssuD [b0935]

32. FMNH2-dependent monooxygenase (methanesulfonate), EC 1.14.14.34, 1.14.14.5, 1.14.14.
   Reduced FMN + Methanesulfonate + O2 => Formaldehyde + FMN + H2O + H+ + Sulfite  (cytosol)
   Genes: ssuD [b0935]

33. FMNH2-dependent monooxygenase (ethanesulfonate)
   Ethanesulfonate + Reduced FMN + O2 => Acetaldehyde + FMN + H2O + H+ + Sulfite  (cytosol)
   Genes: ssuD [b0935]

34. FMNH2-dependent monooxygenase (butanesulfonate), EC 1.14.14.5
   Butanesulfonate + Reduced FMN + O2 => Butanal + FMN + H2O + H+ + Sulfite  (cytosol)
   Genes: ssuD [b0935]

35. FMNH2-dependent monooxygenase (sulfoacetate)
   Reduced FMN + O2 + Sulfoacetate => FMN + Glyoxylate + H2O + H+ + Sulfite  (cytosol)
   Genes: ssuD [b0935]

36. Ferric-dicitrate reductase via nadph
   2 Fe(III)dicitrate + NADPH => 4 Citrate + 2 Fe2+ + H+ + NADP+  (cytosol)
   Genes: nfeF [b3070]

37. Iron transport from ferric-dicitrate via ABC system (periplasm)
   ATP [cytosol] + Fe(III)dicitrate [periplasm] + H2O [cytosol] => ADP [cytosol] + 2 Citrate [cytosol] + Fe3+ [cytosol] + H+ [cytosol] + Phosphate [cytosol]
   Genes: fecE [b4287] and fecD [b4288] and fecC [b4289] and fecB [b4290]

38. Dicitrate Fe(III) binding (spontaneous)
   2 Citrate + Fe3+ => Fe(III)dicitrate  (extracellular space)
   Genes: none (spontaneous)

39. Ferric-dicitrate transport via ABC system (periplasm)
   ATP [cytosol] + Fe(III)hydroxamate [periplasm] + H2O [cytosol] => ADP [cytosol] + Fe(III)hydroxamate [cytosol] + H+ [cytosol] + Phosphate [cytosol]
   Genes: fhuC [b0151] and fhuD [b0152] and fhuB [b0153]

40. Fe(III)hydroxamate reductase
   FADH2 + 2 Fe(III)hydroxamate => FAD + 2 Fe2+ + 2 Fe(III)hydoxamate, unloaded + 2 H+  (cytosol)

41. Fe(III)hydroxamate unloaded secretion
   Fe(III)hydoxamate, unloaded [cytosol] + H+ [periplasm] => Fe(III)hydoxamate, unloaded [periplasm] + H+ [cytosol]

42. Fe(III)hydroxamate unloaded secretion (extracellular)
   Fe(III)hydoxamate, unloaded [periplasm] + H+ [periplasm] => Fe(III)hydoxamate, unloaded [extracellular space] + H+ [cytosol]

43. Fe(III) hydroxamate Fe-loading reaction (spontaneaous)
   Fe3+ + Fe(III)hydoxamate, unloaded => Fe(III)hydroxamate  (extracellular space)
   Genes: none (spontaneous)

44. Fe(III)hydroxamate reductase
   2 Fe(III)hydroxamate + Reduced FMN => 2 Fe2+ + 2 Fe(III)hydoxamate, unloaded + FMN + 2 H+  (cytosol)

45. Fe(III)hydroxamate reductase
   2 Fe(III)hydroxamate + Reduced riboflavin => 2 Fe2+ + 2 Fe(III)hydoxamate, unloaded + 2 H+ + Riboflavin  (cytosol)

46. Ferrichrome transport via ABC system (periplasm), EC 3.6.3.34
   ATP [cytosol] + Ferrichrome [periplasm] + H2O [cytosol] => ADP [cytosol] + Ferrichrome [cytosol] + H+ [cytosol] + Phosphate [cytosol]
   Genes: fhuB [b0153] and fhuD [b0152] and fhuC [b0151]

47. Ferrichrome reductase
   FADH2 + 2 Ferrichrome => FAD + 2 Fe2+ + 2 Ferrichrome minus Fe(III) + 2 H+  (cytosol)

48. Ferrichrome (minus Fe) secretion (to periplasm)
   Ferrichrome minus Fe(III) [cytosol] + H+ [periplasm] => Ferrichrome minus Fe(III) [periplasm] + H+ [cytosol]

49. Ferrichrome (minus Fe) secretion (to extracellular)
   Ferrichrome minus Fe(III) [periplasm] + H+ [periplasm] => Ferrichrome minus Fe(III) [extracellular space] + H+ [cytosol]

50. Ferrichrome Fe(III)-loading reaction (spontaneous)
   Fe3+ + Ferrichrome minus Fe(III) => Ferrichrome  (extracellular space)
   Genes: none (spontaneous)

51. Ferrichrome reductase
   2 Ferrichrome + Reduced FMN => 2 Fe2+ + 2 Ferrichrome minus Fe(III) + FMN + 2 H+  (cytosol)

52. Ferrichrome reductase
   2 Ferrichrome + Reduced riboflavin => 2 Fe2+ + 2 Ferrichrome minus Fe(III) + 2 H+ + Riboflavin  (cytosol)

53. Fe-enterobactin transport via ABC system (periplasm), EC 3.6.3.34
   ATP [cytosol] + Fe-enterobactin [periplasm] + H2O [cytosol] => ADP [cytosol] + Fe-enterobactin [cytosol] + H+ [cytosol] + Phosphate [cytosol]
   Genes: fepG [b0589] and fepB [b0592] and fepD [b0590] and fepC [b0588]

54. Enterochelin Esterase (Fe containing)
   Fe-enterobactin + H2O => 2-3-dihydroxybenzoylserine trimer-Fe-III  (cytosol)
   Genes: fes [b0585]

55. Fe-enterobactin reduction (Fe(III)-unloading)
   FADH2 + 2 Fe-enterobactin => 2 Enterochelin + FAD + 2 Fe2+ + 2 H+  (cytosol)

56. Enterochelin Esterase, EC 3.1.1
   Enterochelin + 3 H2O => 3 2,3-dihydroxybenzoylserine + 3 H+  (cytosol)
   Genes: fes [b0585]

57. Fe-enterobactin reduction (Fe(III)-unloading)
   2 Fe-enterobactin + Reduced FMN => 2 Enterochelin + 2 Fe2+ + FMN + 2 H+  (cytosol)

58. Fe-enterobactin reduction (Fe(III)-unloading)
   2 Fe-enterobactin + Reduced riboflavin => 2 Enterochelin + 2 Fe2+ + 2 H+ + Riboflavin  (cytosol)

59. Fe-enterobactin reduction via nadph
   2 Fe-enterobactin + NADPH => 2 Enterochelin + 2 Fe2+ + H+ + NADP+  (cytosol)
   Genes: nfeF [b3070]

60. Enterochelin transport (secretion periplasm)
   Enterochelin [periplasm] + H+ [periplasm] => Enterochelin [extracellular space] + H+ [cytosol]
   Genes: tolC [b3035]

61. Enterobactin Fe(III) binding (spontaneous)
   Enterochelin + Fe3+ => Fe-enterobactin  (extracellular space)
   Genes: none (spontaneous)

62. Ferroxamine transport via ABC system (periplasm)
   ATP [cytosol] + Generic ferrioxamine-Fe-III [periplasm] + H2O [cytosol] => ADP [cytosol] + Generic ferrioxamine-Fe-III [cytosol] + H+ [cytosol] + Phosphate [cytosol]
   Genes: fhuD [b0152] and fhuB [b0153] and fhuC [b0151]

63. Ferroxamine reductase
   FADH2 + 2 Generic ferrioxamine-Fe-III => FAD + 2 Fe2+ + 2 Ferroxamine minus Fe(3) + 2 H+  (cytosol)
   Genes: fhuF [b4367]

64. Ferroxamine (minus Fe3) secretion (to periplasm)
   Ferroxamine minus Fe(3) [cytosol] + H+ [periplasm] => Ferroxamine minus Fe(3) [periplasm] + H+ [cytosol]

65. Ferroxamine (minus Fe3) secretion (to extracellular)
   Ferroxamine minus Fe(3) [periplasm] + H+ [periplasm] => Ferroxamine minus Fe(3) [extracellular space] + H+ [cytosol]

66. Ferroxamine Fe3-loading reaction (spontaneous)
   Fe3+ + Ferroxamine minus Fe(3) => Generic ferrioxamine-Fe-III  (extracellular space)
   Genes: none (spontaneous)

67. Ferroxamine reductase
   2 Generic ferrioxamine-Fe-III + Reduced FMN => 2 Fe2+ + 2 Ferroxamine minus Fe(3) + FMN + 2 H+  (cytosol)
   Genes: fhuF [b4367]

68. Ferroxamine reductase
   2 Generic ferrioxamine-Fe-III + Reduced riboflavin => 2 Fe2+ + 2 Ferroxamine minus Fe(3) + 2 H+ + Riboflavin  (cytosol)
   Genes: fhuF [b4367]

69. Hydrogen sulfide oxidation
   Hydrogen sulfide + 2 O2 => 2 H+ + Sulfate  (cytosol)

70. Mercury (Hg+2) ABC transporter (periplasm)
   ATP [cytosol] + H2O [cytosol] + Mercury charged 2 [cytosol] => ADP [cytosol] + H+ [cytosol] + Mercury charged 2 [periplasm] + Phosphate [cytosol]
   Genes: zntA [b3469]

71. Mercury (Hg+2) transport out via proton antiport (periplasm)
   H+ [periplasm] + Mercury charged 2 [cytosol] => H+ [cytosol] + Mercury charged 2 [periplasm]
   Genes: fieF [b3915]

72. Magnesium (Mg+2) transport in/out via proton antiport (periplasm)
   2 H+ [cytosol] + Magnesium [periplasm] <=> 2 H+ [periplasm] + Magnesium [cytosol]

73. Magnesium (+2) transport in via diffusion
   Magnesium [periplasm] => Magnesium [cytosol]
   Genes: corA [b3816]

74. Magnesium (Mg+2) ABC transporter (ubtake, periplasm), EC 3.6.3.2
   ATP [cytosol] + H2O [cytosol] + Magnesium [periplasm] => ADP [cytosol] + H+ [cytosol] + Magnesium [cytosol] + Phosphate [cytosol]
   Genes: mgtA [b4242]

75. Molybdate transport via ABC system (periplasm), EC 3.6.3.29
   ATP [cytosol] + H2O [cytosol] + Molybdate [periplasm] => ADP [cytosol] + H+ [cytosol] + Molybdate [cytosol] + Phosphate [cytosol]
   Genes: (modB [b0764] and modC [b0765] and modA [b0763]) or (cysA [b2422] and cysW [b2423] and cysU [b2424] and sbp [b3917]) or (cysP [b2425] and cysA [b2422] and cysW [b2423] and cysU [b2424])

76. Nitrious oxide transport (diffusion)
   Nitrous oxide [periplasm] <=> Nitrous oxide [cytosol]
   Genes: none (spontaneous)

77. Sodium proton antiporter (H:NA is 1.5) (periplasm)
   3 H+ [periplasm] + 2 Sodium [cytosol] => 3 H+ [cytosol] + 2 Sodium [periplasm]
   Genes: nhaB [b1186]

78. Sodium proton antiporter (H:NA is 2) (periplasm)
   2 H+ [periplasm] + Sodium [cytosol] => 2 H+ [cytosol] + Sodium [periplasm]
   Genes: nhaA [b0019]

79. Sodium transport out via proton antiport (cytoplasm to periplasm)
   H+ [periplasm] + Sodium [cytosol] => H+ [cytosol] + Sodium [periplasm]
   Genes: mdfA [b0842] or chaA [b1216]

80. Ammonia reversible transport (periplasm)
   Ammonium [periplasm] <=> Ammonium [cytosol]
   Genes: amtB [b0451] (can also be spontaneous)

81. NO transport (diffusion)
   Nitric oxide [periplasm] <=> Nitric oxide [cytosol]
   Genes: none (spontaneous)

82. O2 transport via diffusion (periplasm)
   O2 [periplasm] <=> O2 [cytosol]
   Genes: none (spontaneous)

83. Phosphate reversible transport via symport (periplasm)
   H+ [periplasm] + Phosphate [periplasm] => H+ [cytosol] + Phosphate [cytosol]
   Genes: pitA [b3493] or pitB [b2987]

84. Phosphate export via facillated diffusion (periplasm)
   Phosphate [cytosol] => Phosphate [periplasm]
   Genes: yjbB [b4020]

85. Phosphate transport via ABC system (uptake, periplasm), EC 3.6.3.27
   ATP [cytosol] + H2O [cytosol] + Phosphate [periplasm] => ADP [cytosol] + H+ [cytosol] + 2 Phosphate [cytosol]
   Genes: pstB [b3725] and pstC [b3727] and pstS [b3728] and pstA [b3726]

86. Selenatenate transport via ABC system (periplasm)
   ATP [cytosol] + H2O [cytosol] + Selenate [periplasm] => ADP [cytosol] + H+ [cytosol] + Phosphate [cytosol] + Selenate [cytosol]
   Genes: (cysW [b2423] and cysA [b2422] and cysP [b2425] and cysU [b2424]) or (cysW [b2423] and cysA [b2422] and sbp [b3917] and cysU [b2424])

87. Selenate reductase
   Menaquinol 8 + Selenate => H2O + Menaquinone 8 + Selenite  (cytosol)
   Genes: ynfG [b1589] and ynfH [b1590] and ynfF [b1588] and ynfE [b1587]

88. Selenate glutathione reductase
   4 Reduced glutathione + 2 H+ + Selenite => Selenodiglutathione + Oxidized glutathione + 3 H2O  (cytosol)

89. Selenate glutathione reductase II
   Selenodiglutathione + H+ + NADPH => Glutathiolselenolate + Reduced glutathione + NADP+  (cytosol)

90. Selenate glutathione reductase III
   Glutathiolselenolate + NADPH => Reduced glutathione + NADP+ + Selenide  (cytosol)

91. Arsenate reductase, EC 1.20.4.1
   Arsenate + 2 Reduced glutathione => Arsenite + Oxidized glutathione + H2O  (cytosol)
   Genes: grxB [b1064] and arsC [b3503]

92. Selenite ABC transporter (periplasm)
   ATP [cytosol] + H2O [cytosol] + Selenite [periplasm] => ADP [cytosol] + H+ [cytosol] + Phosphate [cytosol] + Selenite [cytosol]
   Genes: (cysW [b2423] and cysA [b2422] and cysP [b2425] and cysU [b2424]) or (cysW [b2423] and cysA [b2422] and sbp [b3917] and cysU [b2424])

93. SO2 transport via diffusion (periplasm)
   Sulfur dioxide [periplasm] <=> Sulfur dioxide [cytosol]
   Genes: none (spontaneous)

94. Sulfate transport in via proton symport (periplasm to cytoplasm)
   H+ [periplasm] + Sulfate [periplasm] => H+ [cytosol] + Sulfate [cytosol]
   Genes: cysZ [b2413]

95. Sulfate transport via ABC system (periplasm), EC 3.6.3.25
   ATP [cytosol] + H2O [cytosol] + Sulfate [periplasm] => ADP [cytosol] + H+ [cytosol] + Phosphate [cytosol] + Sulfate [cytosol]
   Genes: (cysW [b2423] and cysU [b2424] and cysA [b2422] and cysP [b2425]) or (modB [b0764] and modC [b0765] and modA [b0763]) or (cysA [b2422] and cysW [b2423] and cysU [b2424] and sbp [b3917])

96. Thiosulfate transport via ABC system (periplasm), EC 3.6.3.25
   ATP [cytosol] + H2O [cytosol] + Thiosulfate [periplasm] => ADP [cytosol] + H+ [cytosol] + Phosphate [cytosol] + Thiosulfate [cytosol]
   Genes: (cysW [b2423] and cysA [b2422] and cysU [b2424] and sbp [b3917]) or (cysA [b2422] and cysP [b2425] and cysU [b2424] and cysW [b2423])

97. Tungstate transport via ABC system (periplasm), EC 3.6.3.55
   ATP [cytosol] + H2O [cytosol] + Tungstate [periplasm] => ADP [cytosol] + H+ [cytosol] + Phosphate [cytosol] + Tungstate [cytosol]
   Genes: modB [b0764] and modC [b0765] and modA [b0763]

98. Cadmium (Cd+2) ABC transporter (periplasm), EC 3.6.3.3, 3.6.3.46
   ATP [cytosol] + Cadmium [cytosol] + H2O [cytosol] => ADP [cytosol] + Cadmium [periplasm] + H+ [cytosol] + Phosphate [cytosol]
   Genes: zntA [b3469]

99. Cadmium (+2) transport in via permease (no H+)
   Cadmium [periplasm] => Cadmium [cytosol]
   Genes: zupT [b3040]

100. Cadmium (Cd+2) transport out via proton antiport (periplasm)
   Cadmium [cytosol] + H+ [periplasm] => Cadmium [periplasm] + H+ [cytosol]
   Genes: fieF [b3915] or zitB [b0752]

101. Cobalt (Co+2) ABC transporter (periplasm)
   ATP [cytosol] + Co2+ [cytosol] + H2O [cytosol] => ADP [cytosol] + Co2+ [periplasm] + H+ [cytosol] + Phosphate [cytosol]
   Genes: zntA [b3469]

102. Cobalt transport in via permease (no H+)
   Co2+ [periplasm] => Co2+ [cytosol]
   Genes: zupT [b3040] or corA [b3816]

103. Cobalt (Co+2) transport out via proton antiport (periplasm)
   Co2+ [cytosol] + H+ [periplasm] => Co2+ [periplasm] + H+ [cytosol]
   Genes: zitB [b0752] or fieF [b3915]

104. Potassium ABC transporter (periplasm), EC 3.6.3.10, 3.6.3.12
   ATP [cytosol] + H2O [cytosol] + Potassium [periplasm] => ADP [cytosol] + H+ [cytosol] + Potassium [cytosol] + Phosphate [cytosol]
   Genes: (kdpA [b0698] and kdpB [b0697] and kdpC [b0696]) or (kdpA [b0698] and kdpC [b0696] and kdpB [b0697] and kdpF [b4513])

105. Potassium transport out via proton antiport (periplasm)
   H+ [periplasm] + Potassium [cytosol] => H+ [cytosol] + Potassium [periplasm]
   Genes: kefB [b3350] or kefC [b0047] or chaA [b1216] or mdfA [b0842]

106. Potassium transport in via proton symport (periplasm)
   H+ [periplasm] + Potassium [periplasm] => H+ [cytosol] + Potassium [cytosol]
   Genes: (trkH [b3849] and sapD [b1291] and trkA [b3290]) or kch [b1250] or (sapD [b1291] and trkG [b1363] and trkA [b3290]) or kup [b3747]

107. Manganese (Mn+2) transport out via proton antiport (periplasm)
   H+ [periplasm] + Manganese [cytosol] => H+ [cytosol] + Manganese [periplasm]
   Genes: fieF [b3915] or zitB [b0752]

108. Manganese transport in via permease (no H+)
   Manganese [periplasm] => Manganese [cytosol]
   Genes: zupT [b3040]

109. Nickle (Ni+2) ABC transporter (periplasm), EC 3.6.3.24
   ATP [cytosol] + H2O [cytosol] + Nickel [cytosol] => ADP [cytosol] + H+ [cytosol] + Nickel [periplasm] + Phosphate [cytosol]
   Genes: zntA [b3469]

110. Nickel (+2) transport in via permease (no H+)
   Nickel [periplasm] => Nickel [cytosol]
   Genes: corA [b3816]

111. Nickle (Ni+2) transport out via proton antiport (periplasm)
   H+ [periplasm] + Nickel [cytosol] => H+ [cytosol] + Nickel [periplasm]
   Genes: fieF [b3915] or zitB [b0752]

112. Nickel transport via ABC system (uptake, periplasm), EC 3.6.3.24
   ATP [cytosol] + H2O [cytosol] + Nickel [periplasm] => ADP [cytosol] + H+ [cytosol] + Nickel [cytosol] + Phosphate [cytosol]
   Genes: (nikE [b3480] and nikA [b3476] and nikD [b3479] and nikB [b3477] and nikC [b3478]) or mgtA [b4242]

113. Nitrite transport in via proton symport, reversible (periplasm)
   H+ [periplasm] + Nitrite [periplasm] <=> H+ [cytosol] + Nitrite [cytosol]
   Genes: narK [b1223] or nirC [b3367]

114. Nitrate transport in via nitrite antiport (periplasm)
   Nitrite [cytosol] + Nitrate [periplasm] => Nitrite [periplasm] + Nitrate [cytosol]
   Genes: narK [b1223] or narU [b1469]

115. Zinc (Zn+2) ABC transporter, efflux (periplasm), EC 3.6.3.5
   ATP [cytosol] + H2O [cytosol] + Zinc [cytosol] => ADP [cytosol] + H+ [cytosol] + Phosphate [cytosol] + Zinc [periplasm]
   Genes: zntA [b3469]

116. Zinc transport in via permease (no H+)
   Zinc [periplasm] => Zinc [cytosol]
   Genes: zupT [b3040]

117. Zinc (Zn+2) transport out via proton antiport (periplasm)
   H+ [periplasm] + Zinc [cytosol] => H+ [cytosol] + Zinc [periplasm]
   Genes: fieF [b3915] or zitB [b0752]

118. Zinc (Zn+2) transport via ABC system (periplasm), EC 3.6.3.5
   ATP [cytosol] + H2O [cytosol] + Zinc [periplasm] => ADP [cytosol] + H+ [cytosol] + Phosphate [cytosol] + Zinc [cytosol]
   Genes: znuB [b1859] and znuC [b1858] and znuA [b1857]

Subsystem: Inorganic Ion Transport and Metabolism